SRR9222242.asm1 (Gibbons-Lab/2021_microbiome_course_data): Purine and Pyrimidine Biosynthesis
Organism: an organism or community that the file does not name
29 reactions and 31 genes.
The model file names no subsystems; reactions are grouped by the subsystem or pathway that their identifiers have in BiGG, VMH, KEGG or MetaCyc, so a group may be only a fragment of its pathway.

1. Adenylosuccinate synthase, EC 6.3.4.4
   L-Aspartate + GTP + IMP -> N6-(1,2-Dicarboxyethyl)-AMP + GDP + 2 H+ + Phosphate  (cytosol)
   Genes: k141_4_35

2. Adenylsuccinate lyase, EC 4.3.2.2
   N6-(1,2-Dicarboxyethyl)-AMP <-> AMP + Fumarate  (cytosol)
   Genes: k141_108_15

3. Adenylosuccinate lyase, EC 4.3.2.2
   (S)-2-[5-Amino-1-(5-phospho-D-ribosyl)imidazole-4-carboxamido]succinate <-> 5-Amino-1-(5-Phospho-D-ribosyl)imidazole-4-carboxamide + Fumarate  (cytosol)
   Genes: k141_108_15

4. Phosphoribosylaminoimidazolecarboxamide formyltransferase, EC 2.1.2.3
   10-Formyltetrahydrofolate + 5-Amino-1-(5-Phospho-D-ribosyl)imidazole-4-carboxamide <-> 5-Formamido-1-(5-phospho-D-ribosyl)imidazole-4-carboxamide + 5,6,7,8-Tetrahydrofolate  (cytosol)
   Genes: k141_108_22

5. IMP cyclohydrolase, EC 2.1.2.3, 3.5.4.10
   H2O + IMP <-> 5-Formamido-1-(5-phospho-D-ribosyl)imidazole-4-carboxamide  (cytosol)
   Genes: k141_108_22

6. Phosphoribosylglycinamide formyltransferase, EC 2.1.2.2
   10-Formyltetrahydrofolate + N1-(5-Phospho-D-ribosyl)glycinamide <-> N2-Formyl-N1-(5-phospho-D-ribosyl)glycinamide + H+ + 5,6,7,8-Tetrahydrofolate  (cytosol)
   Genes: k141_108_21 or k141_108_23 or k141_108_24 or k141_98_177

7. Phosphoribosylformylglycinamidine synthase, EC 6.3.5.3
   ATP + N2-Formyl-N1-(5-phospho-D-ribosyl)glycinamide + L-Glutamine + H2O -> ADP + 2-(Formamido)-N1-(5-phospho-D-ribosyl)acetamidine + L-Glutamate + 2 H+ + Phosphate  (cytosol)
   Genes: k141_108_26

8. Phosphoribosylaminoimidazole synthase, EC 6.3.3.1
   ATP + 2-(Formamido)-N1-(5-phospho-D-ribosyl)acetamidine -> ADP + 5-amino-1-(5-phospho-D-ribosyl)imidazole + H+ + Phosphate  (cytosol)
   Genes: k141_108_21 or k141_108_24

9. Phosphoribosylaminoimidazole carboxylase, EC 6.3.4.18
   5-amino-1-(5-phospho-D-ribosyl)imidazole + ATP + Bicarbonate -> 5-phosphoribosyl-5-carboxyaminoimidazole + ADP + H+ + Phosphate  (cytosol)
   Genes: k141_108_19

10. Phosphoribosylaminoimidazole carboxylase (mutase rxn), EC 5.4.99.18
   5-amino-1-(5-phospho-D-ribosyl)imidazole-4-carboxylate <-> 5-phosphoribosyl-5-carboxyaminoimidazole  (cytosol)
   Genes: k141_108_20

11. Fumarate dependent DHORD, EC 1.3.98.1
   (S)-Dihydroorotate + Fumarate -> Orotate + Succinate  (cytosol)
   Genes: k141_107_162 or k141_69_31

12. Orotate phosphoribosyltransferase, EC 2.4.2.10
   Orotidine 5'-phosphate + Diphosphate <-> Orotate + 5-Phospho-alpha-D-ribose 1-diphosphate  (cytosol)
   Genes: k141_107_164 or k141_108_25

13. Glutamine phosphoribosyldiphosphate amidotransferase, EC 2.4.2.14
   L-Glutamine + H2O + 5-Phospho-alpha-D-ribose 1-diphosphate -> L-Glutamate + Diphosphate + 5-Phospho-beta-D-ribosylamine  (cytosol)
   Genes: k141_108_25

14. Phosphoribosylglycinamide synthase, EC 6.3.4.13
   ATP + Glycine + 5-Phospho-beta-D-ribosylamine <-> ADP + N1-(5-Phospho-D-ribosyl)glycinamide + H+ + Phosphate  (cytosol)
   Genes: k141_108_21 or k141_108_24

15. GAR transformylase-T, EC 2.1.2.-
   ATP + Formate + N1-(5-Phospho-D-ribosyl)glycinamide -> ADP + N2-Formyl-N1-(5-phospho-D-ribosyl)glycinamide + H+ + Phosphate  (cytosol)
   Genes: k141_108_19 or k141_108_23

16. Aspartate carbamoyltransferase, EC 2.1.3.2
   L-Aspartate + Carbamoyl phosphate -> N-Carbamoyl-L-aspartate + H+ + Phosphate  (cytosol)
   Genes: k141_112_34 or k141_112_35 or k141_112_36

17. Dihydroorotase, EC 3.5.2.3
   (S)-Dihydroorotate + H2O <-> N-Carbamoyl-L-aspartate + H+  (cytosol)
   Genes: k141_107_217 or k141_112_34 or k141_112_35

18. CTP synthase (glutamine), EC 6.3.4.2
   ATP + L-Glutamine + H2O + UTP -> ADP + CTP + L-Glutamate + 2 H+ + Phosphate  (cytosol)
   Genes: k141_79_4

19. Dihydoorotic acid dehydrogenase (quinone8)
   (S)-Dihydroorotate + Ubiquinone-8 -> Orotate + Ubiquinol-8  (cytosol)
   Genes: k141_107_162

20. Dihydroorotic acid (menaquinone-8)
   (S)-Dihydroorotate + Menaquinone 8 -> Menaquinol 8 + Orotate  (cytosol)
   Genes: k141_107_162 or (k141_107_161 and k141_107_162)

21. Dihydoorotic acid dehydrogenase  irreversible, EC 1.3.99.11
   (S)-Dihydroorotate + O2 -> Hydrogen peroxide + Orotate  (cytosol)
   Genes: k141_69_31 or (k141_107_161 and k141_107_162)

22. IMP dehydrogenase, EC 1.1.1.205
   H2O + IMP + Nicotinamide adenine dinucleotide -> H+ + Nicotinamide adenine dinucleotide - reduced + Xanthosine 5'-phosphate  (cytosol)
   Genes: k141_31_5 or k141_79_210

23. GMP synthase, EC 6.3.5.2
   ATP + Ammonium + Xanthosine 5'-phosphate -> AMP + GMP + 2 H+ + Diphosphate  (cytosol)
   Genes: k141_107_90 or k141_95_16

24. Guanylate kinase  GMPdATP, EC 2.7.4.8
   DATP + GMP <-> DADP + GDP  (cytosol)
   Genes: k141_98_174

25. GMP synthase, EC 6.3.5.2
   ATP + L-Glutamine + H2O + Xanthosine 5'-phosphate -> AMP + L-Glutamate + GMP + 2 H+ + Diphosphate  (cytosol)
   Genes: k141_107_90 or k141_95_16

26. Orotidine-5'-phosphate decarboxylase, EC 4.1.1.23
   H+ + Orotidine 5'-phosphate -> CO2 + UMP  (cytosol)
   Genes: k141_107_163 or k141_107_164

27. Phosphoribosylaminoimidazolesuccinocarboxamide synthase, EC 6.3.2.6
   5-amino-1-(5-phospho-D-ribosyl)imidazole-4-carboxylate + L-Aspartate + ATP -> (S)-2-[5-Amino-1-(5-phospho-D-ribosyl)imidazole-4-carboxamido]succinate + ADP + H+ + Phosphate  (cytosol)
   Genes: k141_108_27

28. YUMP synthetase
   Alpha-D-Ribose 5-phosphate + Uracil <-> H2O + Pseudouridine 5 phosphate  (cytosol)
   Genes: k141_107_180 or k141_112_31 or k141_98_121 or (k141_112_31 and k141_79_129 and k141_98_121)

29. MNXR70450
   H2O + Nicotinamide adenine dinucleotide + Uracil <-> Barbiturate + H+ + Nicotinamide adenine dinucleotide - reduced  (cytosol)